Cholesterol metabolism in Blautia nov ERR2221279
Subsystem of AGORA2 Blautia nov ERR2221279, a genome-scale metabolic model of Blautia nov ERR2221279, version 2.01. It holds 5 reactions and 6 genes.

1. Dimethylallyltranstransferase, EC 2.5.1.1
   Dimethylallyl diphosphate + Isopentenyl diphosphate → Geranyl diphosphate + Diphosphate  (cytosol)
   Genes: ERR2221279.contigs.RAST.CDS.4442 and unknown genes
   Rhea 22411; KEGG R01658; MetaNetX MNXR97512

2. Geranyltranstransferase, EC 2.5.1.10
   Geranyl diphosphate + Isopentenyl diphosphate → Farnesyl diphosphate + Diphosphate  (cytosol)
   Genes: ERR2221279.contigs.RAST.CDS.4442 and unknown genes
   Rhea 19364; KEGG R02003; MetaNetX MNXR99634

3. farnesyl-diphosphate:farnesyl-diphosphate farnesyltransferase (4,4-diapophytoene forming)
   2 Farnesyl diphosphate → Dehydrosqualene + 2 Diphosphate  (cytosol)
   Genes: ERR2221279.contigs.RAST.CDS.1200
   MetaNetX MNXR67183

4. Farnesyltranstransferase, EC 2.5.1.29
   Farnesyl diphosphate + Isopentenyl diphosphate → 2-trans,6-trans,10-trans-geranylgeranyl diphosphate(3-) + Diphosphate  (cytosol)
   Genes: ERR2221279.contigs.RAST.CDS.5165 or ERR2221279.contigs.RAST.CDS.1549
   MetaNetX MNXR55435

5. Farnesyltranstransferase (Trans, Trans, Cis-Geranylgeranyl Diphosphate-Generating), EC 2.5.1.-
   Farnesyl diphosphate + Isopentenyl diphosphate → Diphosphate + trans,trans,cis-Geranylgeranyl diphosphate  (cytosol)
   Genes: ERR2221279.contigs.RAST.CDS.1117 or ERR2221279.contigs.RAST.CDS.4117
   MetaNetX MNXR99666